KBase model GCF_001267925.1: L-idonate degradation
Organism: Herbaspirillum hiltneri N3
3 reactions and 2 genes.
The model file names no subsystems; reactions are grouped by the subsystem or pathway that their identifiers have in BiGG, VMH, KEGG or MetaCyc, so a group may be only a fragment of its pathway.

- NADP + GLCN <=> NADPH + H+ + 5-Dehydrogluconate in the cytosol. D-Gluconate:NADP+ 5-oxidoreductase (EC 1.1.1.69), encoded by F506_RS05330.
- NADP + L-Idonate <=> NADPH + H+ + 5-Dehydrogluconate in the cytosol. L-Idonate:NADP oxidoreductase (EC 1.1.1.128, 1.1.1.264), encoded by F506_RS05335.
- NAD + L-Idonate <=> NADH + H+ + 5-Dehydrogluconate in the cytosol. L-Idonate:NAD oxidoreductase (EC 1.1.1.264, 1.1.1.366), encoded by F506_RS05335.